Fructose and mannose metabolism in Aequorivita sublithincola (strain DSM 14238 / LMG 21431 / ACAM 643 / 9-3)
Subsystem of Path2Models BMID000000142347, a genome-scale metabolic model of Aequorivita sublithincola (strain DSM 14238 / LMG 21431 / ACAM 643 / 9-3). It holds 8 reactions and 6 genes.
The model assigns no subsystems; reactions are grouped by the KEGG pathway of their KEGG reaction, so a group may be only a fragment of its pathway. Arrows are two-way because the pipeline did not curate directions.

reaction | equation | compartment | EC | gene rule | PMID
D-fructose-1,6-bisphosphate D-glyceraldehyde-3-phosphate-lyase (glycerone-phosphate-forming) | D-fructofuranose 1,6-bisphosphate(4-) ⇌ D-glyceraldehyde 3-phosphate + glycerone phosphate | intracellular | 4.1.2.13 | Aeqsu_0528 | -
D-glyceraldehyde-3-phosphate aldose-ketose-isomerase | glycerone phosphate ⇌ D-glyceraldehyde 3-phosphate | intracellular | 5.3.1.1 | Aeqsu_0420 | -
D-Fructose 1-phosphate D-glyceraldehyde-3-phosphate-lyase | D-glyceraldehyde + glycerone phosphate ⇌ D-fructofuranose 1-phosphate(2-) | intracellular | 4.1.2.13 | Aeqsu_0528 | -
ATP:D-fructose-6-phosphate 1-phosphotransferase | H(+) + D-fructofuranose 1,6-bisphosphate(4-) + ADP ⇌ ATP + beta-D-fructofuranose 6-phosphate(2-) | intracellular | 2.7.1.11 | Aeqsu_2541 or Aeqsu_1159 | -
D-Fructose-1,6-bisphosphate 1-phosphohydrolase | H2O + D-fructofuranose 1,6-bisphosphate(4-) ⇌ beta-D-fructofuranose 6-phosphate(2-) + phosphate | intracellular | 3.1.3.11 | Aeqsu_1159 or Aeqsu_2541 | -
D-mannose-6-phosphate aldose-ketose-isomerase | beta-D-fructofuranose 6-phosphate(2-) ⇌ D-mannopyranose 6-phosphate(2-) | intracellular | 5.3.1.8 | Aeqsu_2021 | -
D-mannose 6-phosphate 1,6-phosphomutase | alpha-D-mannose 1-phosphate(2-) ⇌ D-mannopyranose 6-phosphate(2-) | intracellular | 5.4.2.8 | Aeqsu_2951 | -
diphosphate:D-fructose-6-phosphate 1-phosphotransferase | H(+) + D-fructofuranose 1,6-bisphosphate(4-) + phosphate ⇌ diphosphate(3-) + beta-D-fructofuranose 6-phosphate(2-) | intracellular | 2.7.1.90 | Aeqsu_1159 or Aeqsu_2541 | -